A KEGG organism pathway
Organism: Kosakonia sp. CCTCC M2018092 (Prokaryotes > Bacteria > Enterobacteria > Kosakonia)
Derived from the reference map by orthology, which does not show that the pathway is active here.

[Reaction sequence 1]
1) L-Arginine => N2-Succinyl-L-arginine. Succinyl-CoA + L-Arginine <=> CoA + N2-Succinyl-L-arginine (R00832, EC 2.3.1.109). Catalysed by arginine N-succinyltransferase: EH164_12940.
2) N2-Succinyl-L-arginine => N2-Succinyl-L-ornithine. N2-Succinyl-L-arginine + 2 H2O <=> N2-Succinyl-L-ornithine + CO2 + 2 Ammonia (R04189, EC 3.5.3.23). Catalysed by succinylarginine dihydrolase: astB (EH164_12930).
3) N2-Succinyl-L-ornithine => N-Succinyl-L-glutamate 5-semialdehyde. N2-Succinyl-L-ornithine + 2-Oxoglutarate <=> N-Succinyl-L-glutamate 5-semialdehyde + L-Glutamate (R04217, EC 2.6.1.81). Catalysed by succinylornithine aminotransferase: EH164_12945.
4) N-Succinyl-L-glutamate 5-semialdehyde => N-Succinyl-L-glutamate. N-Succinyl-L-glutamate 5-semialdehyde + NAD+ + H2O <=> N-Succinyl-L-glutamate + NADH + H+ (R05049, EC 1.2.1.71). Catalysed by succinylglutamic semialdehyde dehydrogenase: astD (EH164_12935).
5) N-Succinyl-L-glutamate => L-Glutamate. N-Succinyl-L-glutamate + H2O <=> L-Glutamate + Succinate (R00411, EC 3.5.1.96). Catalysed by succinylglutamate desuccinylase: astE (EH164_12925).

[Reaction sequence 2]
1) L-Glutamate => L-Glutamyl 5-phosphate. ATP + L-Glutamate <=> ADP + L-Glutamyl 5-phosphate (R00239, EC 2.7.2.11). Catalysed by glutamate 5-kinase: EH164_17670.
2) L-Glutamyl 5-phosphate => L-Glutamate 5-semialdehyde. L-Glutamate 5-semialdehyde + Orthophosphate + NADP+ <=> L-Glutamyl 5-phosphate + NADPH + H+ (R03313, EC 1.2.1.41). Catalysed by glutamate-5-semialdehyde dehydrogenase: proA (EH164_17665).
3) L-Glutamate 5-semialdehyde <=> (S)-1-Pyrroline-5-carboxylate. L-Glutamate 5-semialdehyde <=> (S)-1-Pyrroline-5-carboxylate + H2O (R03314). Non-enzymatic.
4) (S)-1-Pyrroline-5-carboxylate <=> L-Proline. L-Proline + NADP+ <=> (S)-1-Pyrroline-5-carboxylate + NADPH + H+ (R01251, EC 1.5.1.2). Catalysed by pyrroline-5-carboxylate reductase: EH164_17355.

[Reaction sequence 3]
1) L-Proline => (S)-1-Pyrroline-5-carboxylate. L-Proline + Quinone <=> (S)-1-Pyrroline-5-carboxylate + Hydroquinone (R01253, EC 1.5.5.2). Catalysed by RHH-type transcriptional regulator, proline utilization regulon repressor / proline dehydrogenase / delta 1-pyrroline-5-carboxylate dehydrogenase: EH164_14135.
2) (S)-1-Pyrroline-5-carboxylate <=> L-Glutamate 5-semialdehyde. L-Glutamate 5-semialdehyde <=> (S)-1-Pyrroline-5-carboxylate + H2O (R03314). Non-enzymatic.
3) L-Glutamate 5-semialdehyde => L-Glutamate. L-Glutamate 5-semialdehyde + NADP+ + H2O <=> L-Glutamate + NADPH + H+ (R13148, EC 1.2.1.88). Catalysed by RHH-type transcriptional regulator, proline utilization regulon repressor / proline dehydrogenase / delta 1-pyrroline-5-carboxylate dehydrogenase: EH164_14135.

[Reaction sequence 4 (genes listed for only part of it)]
1) L-Arginine => Agmatine. L-Arginine <=> Agmatine + CO2 (R00566, EC 4.1.1.19). Catalysed by arginine decarboxylase: EH164_03535.
2) Agmatine => Putrescine. Reaction R01157. No gene is listed for this step.
3) New starting compound: S-Adenosyl-L-methionine => S-Adenosylmethioninamine. S-Adenosyl-L-methionine + H+ <=> S-Adenosylmethioninamine + CO2 (R00178, EC 4.1.1.50). Catalysed by S-adenosylmethionine decarboxylase: EH164_18415.
4) S-Adenosylmethioninamine + Putrescine => Spermidine. S-Adenosylmethioninamine + Putrescine <=> 5'-Methylthioadenosine + Spermidine (R01920, EC 2.5.1.16). Catalysed by spermidine synthase: EH164_18410.

[Further reactions]
(S)-1-Pyrroline-5-carboxylate <=> L-Proline. L-Proline + NAD+ <=> (S)-1-Pyrroline-5-carboxylate + NADH + H+ (R01248, EC 1.5.1.2). Catalysed by pyrroline-5-carboxylate reductase: EH164_17355.
L-Ornithine => Putrescine. L-Ornithine <=> Putrescine + CO2 (R00670, EC 4.1.1.17). Catalysed by ornithine decarboxylase: EH164_03350.
Agmatine => N-Carbamoylputrescine. Agmatine + H2O <=> N-Carbamoylputrescine + Ammonia (R01416, EC 3.5.3.12). Catalysed by agmatine deiminase: aguA (EH164_01040).
N-Carbamoylputrescine => Putrescine. N-Carbamoylputrescine + H2O <=> Putrescine + CO2 + Ammonia (R01152, EC 3.5.1.53). Catalysed by N-carbamoylputrescine amidase: aguB (EH164_01045).
4-Aminobutyraldehyde => 4-Aminobutanoate. 4-Aminobutyraldehyde + NAD+ + H2O <=> 4-Aminobutanoate + NADH + H+ (R02549, EC 1.2.1.19). Catalysed by aminobutyraldehyde dehydrogenase: patD (EH164_11410).
Putrescine => N-Acetylputrescine. Acetyl-CoA + Putrescine <=> CoA + N-Acetylputrescine (R01154, EC 2.3.1.57). Catalysed by diamine N-acetyltransferase: speG (EH164_12170).
Putrescine => 4-Aminobutyraldehyde. Putrescine + 2-Oxoglutarate <=> 4-Aminobutyraldehyde + L-Glutamate (R01155, EC 2.6.1.82). Catalysed by putrescine aminotransferase: ygjG (EH164_02855).
Creatinine => N-Methylhydantoin. Creatinine + H2O <=> N-Methylhydantoin + Ammonia (R02922, EC 3.5.4.21). Catalysed by cytosine/creatinine deaminase: EH164_01685.
L-Glutamate 5-semialdehyde => L-Glutamate. L-Glutamate 5-semialdehyde + NAD+ + H2O <=> L-Glutamate + NADH + H+ (R00245, EC 1.2.1.88). Catalysed by RHH-type transcriptional regulator, proline utilization regulon repressor / proline dehydrogenase / delta 1-pyrroline-5-carboxylate dehydrogenase: EH164_14135.
(S)-1-Pyrroline-5-carboxylate => L-Glutamate. (S)-1-Pyrroline-5-carboxylate + NAD+ + 2 H2O <=> L-Glutamate + NADH + H+ (R00707, EC 1.2.1.88). Catalysed by RHH-type transcriptional regulator, proline utilization regulon repressor / proline dehydrogenase / delta 1-pyrroline-5-carboxylate dehydrogenase: EH164_14135.
L-1-Pyrroline-3-hydroxy-5-carboxylate => Hydroxyproline. Hydroxyproline + NAD+ <=> L-1-Pyrroline-3-hydroxy-5-carboxylate + NADH + H+ (R03291, EC 1.5.1.2). Catalysed by pyrroline-5-carboxylate reductase: EH164_17355.
L-1-Pyrroline-3-hydroxy-5-carboxylate => Hydroxyproline. Hydroxyproline + NADP+ <=> L-1-Pyrroline-3-hydroxy-5-carboxylate + NADPH + H+ (R03293, EC 1.5.1.2). Catalysed by pyrroline-5-carboxylate reductase: EH164_17355.
L-4-Hydroxyglutamate semialdehyde => L-erythro-4-Hydroxyglutamate. L-erythro-4-Hydroxyglutamate + NADH + H+ <=> L-4-Hydroxyglutamate semialdehyde + NAD+ + H2O (R05051, EC 1.2.1.88). Catalysed by RHH-type transcriptional regulator, proline utilization regulon repressor / proline dehydrogenase / delta 1-pyrroline-5-carboxylate dehydrogenase: EH164_14135.
L-erythro-4-Hydroxyglutamate => (4R)-4-Hydroxy-2-oxoglutarate. L-erythro-4-Hydroxyglutamate + 2-Oxoglutarate <=> (4R)-4-Hydroxy-2-oxoglutarate + L-Glutamate (R05052, EC 2.6.1.1). Catalysed by aspartate aminotransferase: EH164_14540.
L-1-Pyrroline-3-hydroxy-5-carboxylate => L-erythro-4-Hydroxyglutamate. L-1-Pyrroline-3-hydroxy-5-carboxylate + NAD+ + 2 H2O <=> L-erythro-4-Hydroxyglutamate + NADH + H+ (R04444, EC 1.2.1.88). Catalysed by RHH-type transcriptional regulator, proline utilization regulon repressor / proline dehydrogenase / delta 1-pyrroline-5-carboxylate dehydrogenase: EH164_14135.
L-1-Pyrroline-3-hydroxy-5-carboxylate => L-erythro-4-Hydroxyglutamate. L-1-Pyrroline-3-hydroxy-5-carboxylate + NADP+ + 2 H2O <=> L-erythro-4-Hydroxyglutamate + NADPH + H+ (R04445, EC 1.2.1.88). Catalysed by RHH-type transcriptional regulator, proline utilization regulon repressor / proline dehydrogenase / delta 1-pyrroline-5-carboxylate dehydrogenase: EH164_14135.

[Compounds on the reference map, across all species]
Peptide; S-Adenosyl-L-methionine; Pyruvate; L-Glutamate; Glyoxylate; L-Arginine; L-Ornithine; Urea; Putrescine; L-Proline; Agmatine; Sarcosine; p-Coumaroyl-CoA; Creatine; Spermidine; 4-Aminobutanoate; Feruloyl-CoA; 5-Aminopentanoate; N-Carbamoylputrescine; L-Aspartate 4-semialdehyde; Nitric oxide; 4-Aminobutyraldehyde; Guanidinoacetate; Spermine; D-Proline; Creatinine; Homocarnosine; 1,3-Diaminopropane; 4-Guanidinobutanoate; N-Carbamoylsarcosine; 5-Amino-2-oxopentanoic acid; S-Adenosylmethioninamine; Hydroxyproline; L-Glutamate 5-semialdehyde; N-Acetyl-L-glutamate 5-semialdehyde; Nopaline; Phosphocreatine; N-Methylhydantoin; 4-Guanidinobutanal; N-Acetylputrescine; 4-Acetamidobutanoate; 4-Guanidinobutanamide; Phosphoguanidinoacetate; L-Glutamyl 5-phosphate; N2-Succinyl-L-arginine; Norspermidine; N2-Succinyl-L-ornithine; 1-Pyrroline-2-carboxylate; 5-Guanidino-2-oxopentanoate; (S)-1-Pyrroline-5-carboxylate; Octopine; L-1-Pyrroline-3-hydroxy-5-carboxylate; trans-3-Hydroxy-L-proline; N-Succinyl-L-glutamate; N-Succinyl-L-glutamate 5-semialdehyde; N(omega)-Hydroxyarginine; N4-Acetylaminobutanal; L-4-Hydroxyglutamate semialdehyde; L-Arginine phosphate; (4R)-4-Hydroxy-2-oxoglutarate; L-erythro-4-Hydroxyglutamate; Feruloylputrescine; gamma-L-Glutamylputrescine; gamma-Glutamyl-gamma-aminobutyraldehyde; 4-(L-gamma-Glutamylamino)butanoate; Carboxyspermidine; Carboxynorspermidine; p-Coumaroylputrescine; cis-3-Hydroxy-L-proline; N1-(3-Aminopropyl)agmatine; N1-[(S)-3-amino-3-carboxypropyl]agmatine

The pathway described above: Arginine and proline metabolism - Kosakonia sp. CCTCC M2018092
KEGG pathway kot00330
Class: Metabolism > Amino acid metabolism

[Modules complete in this genome]
Proline biosynthesis, glutamate => proline (M00015)
Arginine succinyltransferase pathway, arginine => glutamate (M00879)
Proline degradation, proline => glutamate (M00970)

[Related pathways]
Citrate cycle (TCA cycle); Arginine biosynthesis; Alanine, aspartate and glutamate metabolism; Glycine, serine and threonine metabolism; Cysteine and methionine metabolism; Lysine degradation; beta-Alanine metabolism; D-Amino acid metabolism; Glutathione metabolism; Glyoxylate and dicarboxylate metabolism; Butanoate metabolism; Pantothenate and CoA biosynthesis
